A KEGG organism pathway
Organism: Clostridium botulinum F 230613 (Prokaryotes > Bacteria > Clostridia > Clostridium)
The steps and any description are KEGG's general ones. This genome's genes are matched to them by orthology.

## Reaction sequence 1
1) alpha-D-Glucose => alpha-D-Glucose 6-phosphate. ATP + alpha-D-Glucose <=> ADP + alpha-D-Glucose 6-phosphate (R01786, EC 2.7.1.2). Catalysed by glucokinase: CBF_1665.
2) alpha-D-Glucose 6-phosphate <=> D-Glucose 1-phosphate. D-Glucose 1-phosphate <=> alpha-D-Glucose 6-phosphate (R00959, EC 5.4.2.2). Catalysed by phosphoglucomutase: CBF_3163, CBF_3813.
3) D-Glucose 1-phosphate <=> UDP-glucose. UTP + D-Glucose 1-phosphate <=> Diphosphate + UDP-glucose (R00289, EC 2.7.7.9). Catalysed by UTP--glucose-1-phosphate uridylyltransferase: galU (CBF_3161).

## Reaction sequence 2
1) UDP-glucose <=> UDP-alpha-D-galactose (R00291, EC 5.1.3.2). Catalysed by UDP-glucose 4-epimerase: CBF_2126, CBF_2738, CBF_2821.
2) UDP-alpha-D-galactose <=> UDP-alpha-D-galactofuranose (R00505, EC 5.4.99.9). Catalysed by UDP-galactopyranose mutase: glf (CBF_2744).

## Reaction sequence 3 (genes listed for only part of it)
1) D-Fructose 6-phosphate => D-Glucosamine 6-phosphate. L-Glutamine + D-Fructose 6-phosphate <=> L-Glutamate + D-Glucosamine 6-phosphate (R00768, EC 2.6.1.16). Catalysed by glutamine---fructose-6-phosphate transaminase (isomerizing): glmS (CBF_3576).
2) D-Glucosamine 6-phosphate <=> alpha-D-Glucosamine 1-phosphate. Reaction R02060. No gene is listed for this step.
3) alpha-D-Glucosamine 1-phosphate => N-Acetyl-alpha-D-glucosamine 1-phosphate. Acetyl-CoA + alpha-D-Glucosamine 1-phosphate <=> CoA + N-Acetyl-alpha-D-glucosamine 1-phosphate (R05332, EC 2.3.1.157). Catalysed by bifunctional UDP-N-acetylglucosamine pyrophosphorylase / glucosamine-1-phosphate N-acetyltransferase: glmU (CBF_3732).
4) N-Acetyl-alpha-D-glucosamine 1-phosphate => UDP-N-acetyl-alpha-D-glucosamine. UTP + N-Acetyl-alpha-D-glucosamine 1-phosphate <=> Diphosphate + UDP-N-acetyl-alpha-D-glucosamine (R00416, EC 2.7.7.23). Catalysed by bifunctional UDP-N-acetylglucosamine pyrophosphorylase / glucosamine-1-phosphate N-acetyltransferase: glmU.
5) UDP-N-acetyl-alpha-D-glucosamine => UDP-N-acetyl-3-(1-carboxyvinyl)-D-glucosamine. Phosphoenolpyruvate + UDP-N-acetyl-alpha-D-glucosamine <=> UDP-N-acetyl-3-(1-carboxyvinyl)-D-glucosamine + Orthophosphate (R00660, EC 2.5.1.7). Catalysed by UDP-N-acetylglucosamine 1-carboxyvinyltransferase: murA-1 (CBF_0187), murA-2 (CBF_3753).
6) UDP-N-acetyl-3-(1-carboxyvinyl)-D-glucosamine => UDP-N-acetylmuramate. UDP-N-acetylmuramate + NAD+ <=> UDP-N-acetyl-3-(1-carboxyvinyl)-D-glucosamine + NADH + H+ (R03191, EC 1.3.1.98). Catalysed by UDP-N-acetylmuramate dehydrogenase: murB (CBF_3545). Alternatively: UDP-N-acetylmuramate + NADP+ <=> UDP-N-acetyl-3-(1-carboxyvinyl)-D-glucosamine + NADPH + H+ (R03192, EC 1.3.1.98). Catalysed by UDP-N-acetylmuramate dehydrogenase: murB.

## Reaction sequence 4 (genes listed for only part of it)
1) D-Fructose 6-phosphate <=> D-Mannose 6-phosphate. D-Mannose 6-phosphate <=> D-Fructose 6-phosphate (R00772, EC 5.3.1.8). Catalysed by mannose-6-phosphate isomerase: manA (CBF_0458).
2) D-Mannose 6-phosphate <=> D-Mannose 1-phosphate. Reaction R01818. No gene is listed for this step.
3) D-Mannose 1-phosphate <=> GDP-mannose. GTP + D-Mannose 1-phosphate <=> Diphosphate + GDP-mannose (R00885, EC 2.7.7.13). Catalysed by mannose-1-phosphate guanylyltransferase: CBF_0130.

## Further reactions
D-Glucosamine 6-phosphate => D-Fructose 6-phosphate. D-Glucosamine 6-phosphate + H2O <=> D-Fructose 6-phosphate + Ammonia (R00765, EC 3.5.99.6). Catalysed by glucosamine-6-phosphate deaminase: nagB (CBF_2875).
UDP-N-acetyl-alpha-D-glucosamine <=> UDP-N-acetyl-D-mannosamine (R00420, EC 5.1.3.14). Catalysed by UDP-N-acetylglucosamine 2-epimerase (non-hydrolysing): mnaA (CBF_0176).
Chitin => N-Acetyl-D-glucosamine. Chitin + H2O <=> N-Acetyl-D-glucosamine + Chitin (R01206, EC 3.2.1.14). Catalysed by chitinase: CBF_0789, CBF_1121, CBF_1144, CBF_2874.
N-Acetyl-D-glucosamine 6-phosphate => D-Glucosamine 6-phosphate. N-Acetyl-D-glucosamine 6-phosphate + H2O <=> D-Glucosamine 6-phosphate + Acetate (R02059, EC 3.5.1.25). Catalysed by N-acetylglucosamine-6-phosphate deacetylase: nagA (CBF_2876).
N-Acetyl-D-glucosamine => N-Acetyl-D-glucosamine 6-phosphate. Protein N(pi)-phospho-L-histidine + N-Acetyl-D-glucosamine <=> Protein histidine + N-Acetyl-D-glucosamine 6-phosphate (R05199, EC 2.7.1.193). Catalysed by sugar PTS system EIIA component: CBF_0320, CBF_0331, ptbA (CBF_2882); N-acetylglucosamine PTS system EIICBA or EIICB component: nagE (CBF_2883).
Chitin => Chitobiose. Chitin + H2O <=> Chitobiose + Chitin (R02334, EC 3.2.1.14). Catalysed by chitinase: CBF_0789, CBF_1121, CBF_1144, CBF_2874.
N-Acetylmuramic acid 6-phosphate <=> N-Acetyl-D-glucosamine 6-phosphate. (R)-Lactate + N-Acetyl-D-glucosamine 6-phosphate <=> N-Acetylmuramic acid 6-phosphate + H2O (R08555, EC 4.2.1.126). Catalysed by N-acetylmuramic acid 6-phosphate etherase: CBF_1419.
N-Acetylmuramate => N-Acetylmuramic acid 6-phosphate. N-Acetylmuramate + Protein N(pi)-phospho-L-histidine <=> N-Acetylmuramic acid 6-phosphate + Protein histidine (R08559, EC 2.7.1.192). Catalysed by sugar PTS system EIIA component: CBF_0320, CBF_0331, ptbA.
alpha-D-Glucose 6-phosphate <=> beta-D-Fructose 6-phosphate (R02740, EC 5.3.1.9). Catalysed by glucose-6-phosphate isomerase: CBF_3431.
alpha-D-Glucose 6-phosphate <=> D-Fructose 6-phosphate (R13199, EC 5.3.1.9). Catalysed by glucose-6-phosphate isomerase: CBF_3431.
D-Glucose 1-phosphate => dTDP-glucose. dTTP + D-Glucose 1-phosphate <=> Diphosphate + dTDP-glucose (R02328, EC 2.7.7.24). Catalysed by glucose-1-phosphate thymidylyltransferase: CBF_2101.
UDP-L-arabinose <=> UDP-L-arabinofuranose (R09009, EC 5.4.99.9). Catalysed by UDP-galactopyranose mutase: glf.
D-Glucose => alpha-D-Glucose 6-phosphate. Protein N(pi)-phospho-L-histidine + D-Glucose <=> Protein histidine + alpha-D-Glucose 6-phosphate (R02738, EC 2.7.1.199). Catalysed by sugar PTS system EIIA component: CBF_0320, CBF_0331, ptbA; maltose/glucose PTS system EIICB component: CBF_0309, CBF_0329; glucose PTS system EIICBA or EIICB component: CBF_2796.

Name of this pathway: Amino sugar and nucleotide sugar metabolism - Clostridium botulinum F 230613
KEGG pathway cbm00520
Class: Metabolism > Glycan biosynthesis and metabolism

## Modules complete in this genome
UDP-Glc biosynthesis, Glc => UDP-Glc (M00549)
UDP-Galf biosynthesis, UDP-Glc => UDP-Galf (M01004)
